Glycerophospholipid metabolism in Streptococcus pneumoniae 7286 06
Subsystem of AGORA2 Streptococcus pneumoniae 7286 06, a genome-scale metabolic model of Streptococcus pneumoniae 7286 06, version 2.01. It holds 123 reactions and 15 genes.

- 14-methyl-hexa-decanoyl-ACP + CoA <=> acyl carrier protein + fa12coa,Anteiso-C17:0 CoA Anteisoheptadecanoyl-CoA in the cytosol. 14-methyl-hexa-decanoyl-ACP[acyl-carrier-protein] transferase (EC 2.3.1.180), encoded by SPAR128_RS05100.
- 2-methylbutanoyl-CoA(4-) + acyl carrier protein <=> 2-methylbutanoyl-ACP,2-methylbutyryl-ACP + CoA in the cytosol. 2-methylbutanoyl-CoA[acyl-carrier-protein] transferase (EC 2.3.1.180), encoded by SPAR128_RS05100.
- 12-methyl-tetra-decanoyl-ACP + CoA <=> acyl carrier protein + fa4coa,Anteiso-C15:0 CoA Anteisopentadecanoyl-CoA in the cytosol. 12-methyl-tetra-decanoyl-ACP[acyl-carrier-protein] transferase (EC 2.3.1.180), encoded by SPAR128_RS05100.
- acyl carrier protein + isobutyryl-CoA(4-) <=> 2-methylpropionyl-ACP,isobutyryl-ACP + CoA in the cytosol. 2-methylpropionyl-CoA[acyl-carrier-protein] transferase (EC 2.3.1.180), encoded by SPAR128_RS05100.
- 14-methyl-pentadecanoyl-ACP + CoA <=> acyl carrier protein + fa6coa,Iso-C16:0 CoA Isohexadecanoyl-CoA in the cytosol. 14-methyl-pentadecanoyl-ACP[acyl-carrier-protein] transferase (EC 2.3.1.180), encoded by SPAR128_RS05100.
- 15-methyl-hexa-decanoyl-ACP + CoA <=> acyl carrier protein + fa11coa, Iso-C17:0 CoA Isoheptadecanoyl-CoA in the cytosol. 15-methyl-hexa-decanoyl-ACP[acyl-carrier-protein] transferase (EC 2.3.1.180), encoded by SPAR128_RS05100.
- 13-methyl-tetra-decanoyl-ACP + CoA <=> acyl carrier protein + fa3coa,Iso-C15:0 CoA Isopentadecanoyl-CoA in the cytosol. 13-methyl-tetra-decanoyl-ACP[acyl-carrier-protein] transferase (EC 2.3.1.180), encoded by SPAR128_RS05100.
- 12-methyl-tridecanoyl-ACP + CoA <=> acyl carrier protein + fa1coa,Iso-C14:0 CoA Isotetradecanoyl-CoA in the cytosol. 12-methyl-tridecanoyl-ACP[acyl-carrier-protein] transferase (EC 2.3.1.180), encoded by SPAR128_RS05100.
- acyl carrier protein + Isovaleryl-CoA <=> 3-methylbutanoyl-ACP,isovaleryl-ACP + CoA in the cytosol. 3-methylbutanoyl-CoA[acyl-carrier-protein] transferase (EC 2.3.1.180), encoded by SPAR128_RS05100.
- CoA + Palmitoyl-ACP (n-C16:0ACP) <=> acyl carrier protein + Palmitoyl-CoA (n-C16:0CoA) in the cytosol. hexadecanoyl-ACP[acyl-carrier-protein] transferase (EC 2.3.1.180), encoded by SPAR128_RS05100.
- CoA + Octadecanoyl-ACP (n-C18:0ACP) <=> acyl carrier protein + Stearoyl-CoA (n-C18:0CoA) in the cytosol. stearyl-ACP[acyl-carrier-protein] transferase (EC 2.3.1.180), encoded by SPAR128_RS05100.
- CoA + Myristoyl-ACP (n-C14:0ACP) <=> acyl carrier protein + Tetradecanoyl-CoA (n-C14:0CoA) in the cytosol. tetradecanoyl-ACP[acyl-carrier-protein] transferase (EC 2.3.1.180), encoded by SPAR128_RS05100.
- 1-tetradecanoyl-sn-glycerol 3-phosphate + Tetradecanoyl-CoA (n-C14:0CoA) => CoA + 1,2-ditetradecanoyl-sn-glycerol 3-phosphate in the cytosol. myristoyl-1-acylglycerol-3-phosphate O-acyltransferase (EC 2.3.1.51), encoded by SPAR128_RS10330.
- CTP + H+ + 1,2-ditetradecanoyl-sn-glycerol 3-phosphate => CDP-1,2-ditetradecanoylglycerol + Diphosphate in the cytosol. CDP-diacylglycerol synthetase (n-C14:0) (EC 2.7.7.41), encoded by SPAR128_RS04480.
- CDP-1,2-ditetradecanoylglycerol + Glycerol 3-phosphate => CMP + H+ + Phosphatidylglycerophosphate (ditetradecanoyl, n-C14:0) in the cytosol. Phosphatidylglycerol synthase (n-C14:0) (EC 2.7.8.5), encoded by SPAR128_RS13580.
- H2O + Phosphatidylglycerophosphate (ditetradecanoyl, n-C14:0) => Phosphatidylglycerol (ditetradecanoyl, n-C14:0) + phosphate in the cytosol. phosphatidylglycerol phosphate phosphatase (n-C14:0) (EC 3.1.3.27), encoded by SPAR128_RS11810.
- 2 Phosphatidylglycerol (ditetradecanoyl, n-C14:0) <=> cardiolipin (tetratetradecanoyl, n-C14:0) + Glycerol in the cytosol. myristoyl-cardiolipin synthase (EC 2.7.8.-), encoded by SPAR128_RS04170.
- 2 Phosphatidylglycerol (dihexadecanoyl, n-C16:0) <=> cardiolipin (tetrahexadecanoyl, n-C16:0) + Glycerol in the cytosol. palmitoyl-cardiolipin synthase (EC 2.7.8.-), encoded by SPAR128_RS04170.
- 2 Phosphatidylglycerol (dioctadecanoyl, n-C18:0) <=> cardiolipin (tetraoctadecanoyl, n-C18:0) + Glycerol in the cytosol. stearoyl-cardiolipin synthase (EC 2.7.8.-), encoded by SPAR128_RS04170.
- 2 Phosphatidylglycerol (12-methyl-tetradecanoyl, anteiso-C15) <=> cardiolipin (12-methyl-tetradecanoyl, anteiso-C15) + Glycerol in the cytosol. anteisopentadecanoyl-cardiolipin synthase (EC 2.7.8.-), encoded by SPAR128_RS04170.
- 2 Phosphatidylglycerol (14-methyl-hexadecanoyl, anteiso-C17) <=> cardiolipin (14-methyl-hexadecanoyl, anteiso-C17) + Glycerol in the cytosol. anteisoheptadecanoyl-cardiolipin synthase (EC 2.7.8.-), encoded by SPAR128_RS04170.
- 2 Phosphatidylglycerol (12-methyltridecanoyl, iso-C14) <=> cardiolipin (12-methyl-tridecanoyl, iso-C14) + Glycerol in the cytosol. isotetradecanoyl-cardiolipin synthase (EC 2.7.8.-), encoded by SPAR128_RS04170.
- 2 Phosphatidylglycerol (13-methyltetradecanoyl, iso-C15) <=> cardiolipin (13-methyl-tetradecanoyl, iso-C15) + Glycerol in the cytosol. isopentadecanoyl-cardiolipin synthase (EC 2.7.8.-), encoded by SPAR128_RS04170.
- 2 Phosphatidylglycerol (14-methylpentadecanoyl, iso-C16) <=> cardiolipin (14-methyl-pentadecanoyl, iso-C16) + Glycerol in the cytosol. isohexadecanoyl-cardiolipin synthase (EC 2.7.8.-), encoded by SPAR128_RS04170.
- 2 Phosphatidylglycerol (15-methyl-hexadecanoyl, iso-C17) <=> cardiolipin (15-methyl-hexadecanoyl, iso-C17) + Glycerol in the cytosol. isoheptadecanoyl-cardiolipin synthase (EC 2.7.8.-), encoded by SPAR128_RS04170.
- Glycerol + NAD+ => glycerone + H+ + NADH in the cytosol. Glycerol dehydrogenase (EC 1.1.1.6), encoded by SPAR128_RS04440.
- ATP + Glycerol => ADP + Glycerol 3-phosphate + H+ in the cytosol. Glycerol Kinase (EC 2.7.1.30), encoded by SPAR128_RS13390.
- Dodecanoyl-ACP (n-C12:0ACP) + Glycerol 3-phosphate => 1-acyl-sn-glycerol 3-phosphate(2-) + acyl carrier protein in the cytosol. glycerol-3-phosphate acyltransferase (C12:0) (EC 2.3.1.15), encoded by SPAR128_RS08385 and SPAR128_RS03380.
- 1-acyl-sn-glycerol 3-phosphate(2-) + Dodecanoyl-ACP (n-C12:0ACP) => acyl carrier protein + 1,2-didodecanoyl-sn-glycerol 3-phosphate in the cytosol. 1-tetradecanoyl-sn-glycerol 3-phosphate O-acyltransferase (n-C12:0) (EC 2.3.1.51), encoded by SPAR128_RS10330.
- CTP + H+ + 1,2-didodecanoyl-sn-glycerol 3-phosphate => CDP-1,2-didodecanoylglycerol + Diphosphate in the cytosol. CDP-diacylglycerol synthetase (n-C12:0) (EC 2.7.7.41), encoded by SPAR128_RS04480.
- CDP-1,2-didodecanoylglycerol + Glycerol 3-phosphate => CMP + H+ + Phosphatidylglycerophosphate (didodecanoyl, n-C12:0) in the cytosol. Phosphatidylglycerol synthase (n-C12:0) (EC 2.7.8.5), encoded by SPAR128_RS13580.
- H2O + Phosphatidylglycerophosphate (didodecanoyl, n-C12:0) => Phosphatidylglycerol (didodecanoyl, n-C12:0) + phosphate in the cytosol. phosphatidylglycerol phosphate phosphatase (n-C14:0) (EC 3.1.3.27), encoded by SPAR128_RS11810.
- Glycerol 3-phosphate + Myristoyl-ACP (n-C14:0ACP) => 1-tetradecanoyl-sn-glycerol 3-phosphate + acyl carrier protein in the cytosol. glycerol-3-phosphate acyltransferase (C14:0) (EC 2.3.1.15), encoded by SPAR128_RS08385 and SPAR128_RS03380.
- 1-tetradecanoyl-sn-glycerol 3-phosphate + Myristoyl-ACP (n-C14:0ACP) => acyl carrier protein + 1,2-ditetradecanoyl-sn-glycerol 3-phosphate in the cytosol. 1-tetradecanoyl-sn-glycerol 3-phosphate O-acyltransferase (n-C14:0) (EC 2.3.1.51), encoded by SPAR128_RS10330.
- Glycerol 3-phosphate + cis-tetradec-7-enoyl-[acyl-carrier protein] (n-C14:1) => 1-tetradec-7-enoyl-sn-glycerol 3-phosphate + acyl carrier protein in the cytosol. glycerol-3-phosphate acyltransferase (C14:1) (EC 2.3.1.15), encoded by SPAR128_RS08385 and SPAR128_RS03380.
- 1-tetradec-7-enoyl-sn-glycerol 3-phosphate + cis-tetradec-7-enoyl-[acyl-carrier protein] (n-C14:1) => acyl carrier protein + 1,2-ditetradec-7-enoyl-sn-glycerol 3-phosphate in the cytosol. 1-tetradec-7-enoyl-sn-glycerol 3-phosphate O-acyltransferase (n-C14:1) (EC 2.3.1.51), encoded by SPAR128_RS10330.
- CTP + H+ + 1,2-ditetradec-7-enoyl-sn-glycerol 3-phosphate => CDP-1,2-ditetradec-7-enoylglycerol + Diphosphate in the cytosol. CDP-diacylglycerol synthetase (n-C14:1) (EC 2.7.7.41), encoded by SPAR128_RS04480.
- CDP-1,2-ditetradec-7-enoylglycerol + Glycerol 3-phosphate => CMP + H+ + Phosphatidylglycerophosphate (ditetradec-7-enoyl, n-C14:1) in the cytosol. Phosphatidylglycerol synthase (n-C14:1) (EC 2.7.8.5), encoded by SPAR128_RS13580.
- H2O + Phosphatidylglycerophosphate (ditetradec-7-enoyl, n-C14:1) => Phosphatidylglycerol (ditetradec-7-enoyl, n-C14:1) + phosphate in the cytosol. phosphatidylglycerol phosphate phosphatase (n-C14:1) (EC 3.1.3.27), encoded by SPAR128_RS11810.
- Glycerol 3-phosphate + Palmitoyl-ACP (n-C16:0ACP) => 1-hexadecanoyl-sn-glycerol 3-phosphate + acyl carrier protein in the cytosol. glycerol-3-phosphate acyltransferase (C16:0) (EC 2.3.1.15), encoded by SPAR128_RS08385 and SPAR128_RS03380.
- 1-hexadecanoyl-sn-glycerol 3-phosphate + Palmitoyl-CoA (n-C16:0CoA) => CoA + 1,2-dihexadecanoyl-sn-glycerol 3-phosphate in the cytosol. palmitoyl-1-acylglycerol-3-phosphate O-acyltransferase (EC 2.3.1.51), encoded by SPAR128_RS10330.
- CTP + H+ + 1,2-dihexadecanoyl-sn-glycerol 3-phosphate => CDP-1,2-dihexadecanoylglycerol + Diphosphate in the cytosol. CDP-diacylglycerol synthetase (n-C16:0) (EC 2.7.7.41), encoded by SPAR128_RS04480.
- CDP-1,2-dihexadecanoylglycerol + Glycerol 3-phosphate => CMP + H+ + Phosphatidylglycerophosphate (dihexadecanoyl, n-C16:0) in the cytosol. Phosphatidylglycerol synthase (n-C16:0) (EC 2.7.8.5), encoded by SPAR128_RS13580.
- H2O + Phosphatidylglycerophosphate (dihexadecanoyl, n-C16:0) => Phosphatidylglycerol (dihexadecanoyl, n-C16:0) + phosphate in the cytosol. phosphatidylglycerol phosphate phosphatase (n-C16:0) (EC 3.1.3.27), encoded by SPAR128_RS11810.
- 1-hexadecanoyl-sn-glycerol 3-phosphate + Palmitoyl-ACP (n-C16:0ACP) => acyl carrier protein + 1,2-dihexadecanoyl-sn-glycerol 3-phosphate in the cytosol. 1-hexadecanoyl-sn-glycerol 3-phosphate O-acyltransferase (n-C16:0) (EC 2.3.1.51), encoded by SPAR128_RS10330.
- Glycerol 3-phosphate + cis-hexadec-9-enoyl-[acyl-carrier protein] (n-C16:1) => 1-hexadec-9-enoyl-sn-glycerol 3-phosphate + acyl carrier protein in the cytosol. glycerol-3-phosphate acyltransferase (C16:1) (EC 2.3.1.15), encoded by SPAR128_RS03380 and SPAR128_RS08385.
- 1-hexadec-9-enoyl-sn-glycerol 3-phosphate + cis-hexadec-9-enoyl-[acyl-carrier protein] (n-C16:1) => acyl carrier protein + 1,2-dihexadec-9-enoyl-sn-glycerol 3-phosphate in the cytosol. 1-hexadec-7-enoyl-sn-glycerol 3-phosphate O-acyltransferase (n-C16:1) (EC 2.3.1.51), encoded by SPAR128_RS10330.
- CTP + H+ + 1,2-dihexadec-9-enoyl-sn-glycerol 3-phosphate => CDP-1,2-dihexadec-9-enoylglycerol + Diphosphate in the cytosol. CDP-diacylglycerol synthetase (n-C16:1) (EC 2.7.7.41), encoded by SPAR128_RS04480.
- CDP-1,2-dihexadec-9-enoylglycerol + Glycerol 3-phosphate => CMP + H+ + Phosphatidylglycerophosphate (dihexadec-9-enoyl, n-C16:1) in the cytosol. Phosphatidylglycerol synthase (n-C16:1) (EC 2.7.8.5), encoded by SPAR128_RS13580.
- H2O + Phosphatidylglycerophosphate (dihexadec-9-enoyl, n-C16:1) => Phosphatidylglycerol (dihexadec-9-enoyl, n-C16:1) + phosphate in the cytosol. phosphatidylglycerol phosphate phosphatase (n-C16:1) (EC 3.1.3.27), encoded by SPAR128_RS11810.
- Glycerol 3-phosphate + Octadecanoyl-ACP (n-C18:0ACP) => 1-octadecanoyl-sn-glycerol 3-phosphate + acyl carrier protein in the cytosol. glycerol-3-phosphate acyltransferase (C18:0) (EC 2.3.1.15), encoded by SPAR128_RS08385 and SPAR128_RS03380.
- 1-octadecanoyl-sn-glycerol 3-phosphate + Stearoyl-CoA (n-C18:0CoA) => CoA + 1,2-dioctadecanoyl-sn-glycerol 3-phosphate in the cytosol. stearoyl-1-acylglycerol-3-phosphate O-acyltransferase (EC 2.3.1.51), encoded by SPAR128_RS10330.
- CTP + H+ + 1,2-dioctadecanoyl-sn-glycerol 3-phosphate => CDP-1,2-dioctadecanoylglycerol + Diphosphate in the cytosol. CDP-diacylglycerol synthetase (n-C18:0) (EC 2.7.7.41), encoded by SPAR128_RS04480.
- CDP-1,2-dioctadecanoylglycerol + Glycerol 3-phosphate => CMP + H+ + Phosphatidylglycerophosphate (dioctadecanoyl, n-C18:0) in the cytosol. Phosphatidylglycerol synthase (n-C18:0) (EC 2.7.8.5), encoded by SPAR128_RS13580.
- H2O + Phosphatidylglycerophosphate (dioctadecanoyl, n-C18:0) => Phosphatidylglycerol (dioctadecanoyl, n-C18:0) + phosphate in the cytosol. phosphatidylglycerol phosphate phosphatase (n-C18:0) (EC 3.1.3.27), encoded by SPAR128_RS11810.
- CDP-1,2-dioctadecanoylglycerol + L-serine => CMP + H+ + phosphatidylserine (dioctadecanoyl, n-C18:0) in the cytosol. Phosphatidylserine syntase (n-C18:0) (EC 2.7.8.8), no gene assigned.
- H+ + phosphatidylserine (dioctadecanoyl, n-C18:0) => CO2 + phosphatidylethanolamine (dioctadecanoyl, n-C18:0) in the cytosol. Phosphatidylserine decarboxylase (n-C18:0) (EC 4.1.1.65), no gene assigned.
- H2O + 1,2-dioctadecanoyl-sn-glycerol 3-phosphate => 1,2-Diacyl-sn-glycerol (dioctadecanoyl, n-C18:0) + phosphate in the cytosol. Phosphatidate phosphatase (n-C18:0) (EC 3.1.3.4), no gene assigned.
- 1,2-Diacyl-sn-glycerol (dioctadecanoyl, n-C18:0) + ATP => ADP + H+ + 1,2-dioctadecanoyl-sn-glycerol 3-phosphate in the cytosol. diacylglycerol kinase (n-C18:0) (EC 2.7.1.107), encoded by SPAR128_RS08945.
- 1-octadecanoyl-sn-glycerol 3-phosphate + Octadecanoyl-ACP (n-C18:0ACP) => acyl carrier protein + 1,2-dioctadecanoyl-sn-glycerol 3-phosphate in the cytosol. 1-octadecanoyl-sn-glycerol 3-phosphate O-acyltransferase (n-C18:0) (EC 2.3.1.51), encoded by SPAR128_RS10330.
- Glycerol 3-phosphate + cis-octadec-11-enoyl-[acyl-carrier protein] (n-C18:1) => 1-octadec-11-enoyl-sn-glycerol 3-phosphate + acyl carrier protein in the cytosol. glycerol-3-phosphate acyltransferase (C18:1) (EC 2.3.1.15), encoded by SPAR128_RS08385 and SPAR128_RS03380.
- 1-octadec-11-enoyl-sn-glycerol 3-phosphate + cis-octadec-11-enoyl-[acyl-carrier protein] (n-C18:1) => acyl carrier protein + 1,2-dioctadec-11-enoyl-sn-glycerol 3-phosphate in the cytosol. 1-octadec-7-enoyl-sn-glycerol 3-phosphate O-acyltransferase (n-C18:1) (EC 2.3.1.51), encoded by SPAR128_RS10330.
- CTP + H+ + 1,2-dioctadec-11-enoyl-sn-glycerol 3-phosphate => CDP-1,2-dioctadec-11-enoylglycerol + Diphosphate in the cytosol. CDP-diacylglycerol synthetase (n-C18:1) (EC 2.7.7.41), encoded by SPAR128_RS04480.
- CDP-1,2-dioctadec-11-enoylglycerol + Glycerol 3-phosphate => CMP + H+ + Phosphatidylglycerophosphate (dioctadec-11-enoyl, n-C18:1) in the cytosol. Phosphatidylglycerol synthase (n-C18:1) (EC 2.7.8.5), encoded by SPAR128_RS13580.
- H2O + Phosphatidylglycerophosphate (dioctadec-11-enoyl, n-C18:1) => Phosphatidylglycerol (dioctadec-11-enoyl, n-C18:1) + phosphate in the cytosol. phosphatidylglycerol phosphate phosphatase (n-C18:1) (EC 3.1.3.27), encoded by SPAR128_RS11810.
- fa4coa,Anteiso-C15:0 CoA Anteisopentadecanoyl-CoA + Glycerol 3-phosphate + H+ => 1-anteisopentadecanoyl-sn-glycerol 3-phosphate (12-methyl-tetradecanoyl, anteiso-C15) + CoA in the cytosol. anteisopentadecanoyl-glycerol-3-phosphate O-acyltransferase (EC 2.3.1.15), encoded by SPAR128_RS08385 and SPAR128_RS03380.
- 1-anteisopentadecanoyl-sn-glycerol 3-phosphate (12-methyl-tetradecanoyl, anteiso-C15) + fa4coa,Anteiso-C15:0 CoA Anteisopentadecanoyl-CoA => CoA + H+ + 1,2-dianteisopentadecanoyl-sn-glycerol 3-phosphate (12-methyl-tetradecanoyl, anteiso-C15) in the cytosol. anteisopentadecanoyl-1-acylglycerol-3-phosphate O-acyltransferase (EC 2.3.1.51), encoded by SPAR128_RS10330.
- CTP + H+ + 1,2-dianteisopentadecanoyl-sn-glycerol 3-phosphate (12-methyl-tetradecanoyl, anteiso-C15) => CDP-1,2-dianteisopentadecanoylglycerol (12-methyl-tetradecanoyl, anteiso-C15) + Diphosphate in the cytosol. anteisopentadecanoyl-phosphatidate cytidylyltransferase (EC 2.7.7.41), encoded by SPAR128_RS04480.
- CDP-1,2-dianteisopentadecanoylglycerol (12-methyl-tetradecanoyl, anteiso-C15) + Glycerol 3-phosphate => CMP + H+ + Phosphatidylglycerophosphate (12-methyl-tetradecanoyl, anteiso-C15) in the cytosol. anteisopentadecanoyl-CDPdiacylglycerolsn-glycerol-3-phosphate 3-phosphatidyltransferase (EC 2.7.8.5), encoded by SPAR128_RS13580.
- H2O + Phosphatidylglycerophosphate (12-methyl-tetradecanoyl, anteiso-C15) => Phosphatidylglycerol (12-methyl-tetradecanoyl, anteiso-C15) + phosphate in the cytosol. anteisopentadecanoyl-Phosphatidylglycerophosphate phosphohydrolase (EC 3.1.3.27), encoded by SPAR128_RS11810.
- fa12coa,Anteiso-C17:0 CoA Anteisoheptadecanoyl-CoA + Glycerol 3-phosphate => 1-anteisoheptadecanoyl-sn-glycerol 3-phosphate (14-methyl-hexadecanoyl, anteiso-C17) + CoA in the cytosol. anteisoheptadecanoyl-glycerol-3-phosphate O-acyltransferase (EC 2.3.1.15), encoded by SPAR128_RS03380 and SPAR128_RS08385.
- 1-anteisoheptadecanoyl-sn-glycerol 3-phosphate (14-methyl-hexadecanoyl, anteiso-C17) + fa12coa,Anteiso-C17:0 CoA Anteisoheptadecanoyl-CoA => CoA + 1,2-dianteisoheptadecanoyl-sn-glycerol 3-phosphate (14-methyl-hexadecanoyl, anteiso-C17) in the cytosol. anteisoheptadecanoyl-1-acylglycerol-3-phosphate O-acyltransferase (EC 2.3.1.51), encoded by SPAR128_RS10330.
- CTP + H+ + 1,2-dianteisoheptadecanoyl-sn-glycerol 3-phosphate (14-methyl-hexadecanoyl, anteiso-C17) => CDP-1,2-dianteisoheptadecanoylglycerol (14-methyl-hexadecanoyl, anteiso-C17) + Diphosphate in the cytosol. anteisoheptadecanoyl-phosphatidate cytidylyltransferase (EC 2.7.7.41), encoded by SPAR128_RS04480.
- CDP-1,2-dianteisoheptadecanoylglycerol (14-methyl-hexadecanoyl, anteiso-C17) + Glycerol 3-phosphate => CMP + H+ + Phosphatidylglycerophosphate (14-methyl-hexadecanoyl, anteiso-C17) in the cytosol. anteisoheptadecanoyl-CDPdiacylglycerolsn-glycerol-3-phosphate 3-phosphatidyltransferase (EC 2.7.8.5), encoded by SPAR128_RS13580.
- H2O + Phosphatidylglycerophosphate (14-methyl-hexadecanoyl, anteiso-C17) => Phosphatidylglycerol (14-methyl-hexadecanoyl, anteiso-C17) + phosphate in the cytosol. anteisoheptadecanoyl-Phosphatidylglycerophosphate phosphohydrolase (EC 3.1.3.27), encoded by SPAR128_RS11810.
- CDP-1,2-dianteisoheptadecanoylglycerol (14-methyl-hexadecanoyl, anteiso-C17) + L-serine => CMP + H+ + Phosphatidylserine (14-methyl-hexadecanoyl, anteiso-C17) in the cytosol. anteisoheptadecanoyl-CDPdiacylglycerol-serine O-phosphatidyltransferase (EC 2.7.8.8), no gene assigned.
- H+ + Phosphatidylserine (14-methyl-hexadecanoyl, anteiso-C17) => CO2 + Phosphatidylethanolamine (14-methyl-hexadecanoyl, anteiso-C17) in the cytosol. anteisoheptadecanoyl-phosphatidylserine decarboxylase (EC 4.1.1.65), no gene assigned.
- H2O + 1,2-dianteisoheptadecanoyl-sn-glycerol 3-phosphate (14-methyl-hexadecanoyl, anteiso-C17) => 1,2-Dianteisoheptadecanoyl-sn-glycerol + phosphate in the cytosol. anteisoheptadecanoyl-phosphatidic acid phosphatase (EC 3.1.3.4), no gene assigned.
- 1,2-Dianteisoheptadecanoyl-sn-glycerol + UDPglucose <=> H+ + Monoglucosyl-1,2 dianteisoheptadecanoylglycerol + UDP in the cytosol. anteisoheptadecanoyl-UDP-glucosyltransferase (monoglucosyl), no gene assigned.
- Monoglucosyl-1,2 dianteisoheptadecanoylglycerol + UDPglucose <=> Diglucosyl-1,2 dianteisoheptadecanoylglycerol + H+ + UDP in the cytosol. anteisoheptadecanoyl-UDP-glucosyltransferase (diglucosyl), no gene assigned.
- 1,2-Dianteisoheptadecanoyl-sn-glycerol + ATP => ADP + H+ + 1,2-dianteisoheptadecanoyl-sn-glycerol 3-phosphate (14-methyl-hexadecanoyl, anteiso-C17) in the cytosol. anteisoheptadecanoyl-Diacylglycerol kinase (EC 2.7.1.107), encoded by SPAR128_RS08945.
- Glycerol 3-phosphate + H+ + fa1coa,Iso-C14:0 CoA Isotetradecanoyl-CoA => 1-isotetradecanoyl-sn-glycerol 3-phosphate (12-methyl-tridecanoyl, iso-C14) + CoA in the cytosol. isotetradecanoyl-glycerol-3-phosphate O-acyltransferase (EC 2.3.1.15), encoded by SPAR128_RS03380 and SPAR128_RS08385.
- 1-isotetradecanoyl-sn-glycerol 3-phosphate (12-methyl-tridecanoyl, iso-C14) + fa1coa,Iso-C14:0 CoA Isotetradecanoyl-CoA => CoA + H+ + 1,2-diisotetradecanoyl-sn-glycerol 3-phosphate (12-methyl-tridecanoyl, iso-C14) in the cytosol. isotetradecanoyl-1-acylglycerol-3-phosphate O-acyltransferase (EC 2.3.1.51), encoded by SPAR128_RS10330.
- CTP + H+ + 1,2-diisotetradecanoyl-sn-glycerol 3-phosphate (12-methyl-tridecanoyl, iso-C14) => CDP-1,2-diisotetradecanoylglycerol (12-methyl-tridecanoyl, iso-C14) + Diphosphate in the cytosol. isotetradecanoyl-phosphatidate cytidylyltransferase (EC 2.7.7.41), encoded by SPAR128_RS04480.
- CDP-1,2-diisotetradecanoylglycerol (12-methyl-tridecanoyl, iso-C14) + Glycerol 3-phosphate => CMP + H+ + Phosphatidylglycerophosphate (12-methyltridecanoyl, iso-C14) in the cytosol. isotetradecanoyl-CDPdiacylglycerolsn-glycerol-3-phosphate 3-phosphatidyltransferase (EC 2.7.8.5), encoded by SPAR128_RS13580.
- H2O + Phosphatidylglycerophosphate (12-methyltridecanoyl, iso-C14) => Phosphatidylglycerol (12-methyltridecanoyl, iso-C14) + phosphate in the cytosol. isotetradecanoyl-Phosphatidylglycerophosphate phosphohydrolase (EC 3.1.3.27), encoded by SPAR128_RS11810.
- Glycerol 3-phosphate + H+ + fa3coa,Iso-C15:0 CoA Isopentadecanoyl-CoA => 1-isopentadecanoyl-sn-glycerol 3-phosphate (13-methyl-tetradecanoyl, iso-C15) + CoA in the cytosol. isopentadecanoyl-glycerol-3-phosphate O-acyltransferase (EC 2.3.1.15), encoded by SPAR128_RS03380 and SPAR128_RS08385.
- 1-isopentadecanoyl-sn-glycerol 3-phosphate (13-methyl-tetradecanoyl, iso-C15) + fa3coa,Iso-C15:0 CoA Isopentadecanoyl-CoA => CoA + H+ + 1,2-diisopentadecanoyl-sn-glycerol 3-phosphate (13-methyl-tetradecanoyl, iso-C15) in the cytosol. isopentadecanoyl-1-acylglycerol-3-phosphate O-acyltransferase (EC 2.3.1.51), encoded by SPAR128_RS10330.
- CTP + H+ + 1,2-diisopentadecanoyl-sn-glycerol 3-phosphate (13-methyl-tetradecanoyl, iso-C15) => CDP-1,2-diisopentadecanoylglycerol (13-methyl-tetradecanoyl, iso-C15) + Diphosphate in the cytosol. isopentadecanoyl-phosphatidate cytidylyltransferase (EC 2.7.7.41), encoded by SPAR128_RS04480.
- CDP-1,2-diisopentadecanoylglycerol (13-methyl-tetradecanoyl, iso-C15) + Glycerol 3-phosphate => CMP + H+ + Phosphatidylglycerophosphate (13-methyltetradecanoyl, iso-C15) in the cytosol. isopentadecanoyl-CDPdiacylglycerolsn-glycerol-3-phosphate 3-phosphatidyltransferase (EC 2.7.8.5), encoded by SPAR128_RS13580.
- H2O + Phosphatidylglycerophosphate (13-methyltetradecanoyl, iso-C15) => Phosphatidylglycerol (13-methyltetradecanoyl, iso-C15) + phosphate in the cytosol. isopentadecanoyl-Phosphatidylglycerophosphate phosphohydrolase (EC 3.1.3.27), encoded by SPAR128_RS11810.
- Glycerol 3-phosphate + H+ + fa6coa,Iso-C16:0 CoA Isohexadecanoyl-CoA => 1-isohexadecanoyl-sn-glycerol 3-phosphate (14-methyl-pentadecanoyl, iso-C16) + CoA in the cytosol. isohexadecanoyl-glycerol-3-phosphate O-acyltransferase (EC 2.3.1.15), encoded by SPAR128_RS08385 and SPAR128_RS03380.
- 1-isohexadecanoyl-sn-glycerol 3-phosphate (14-methyl-pentadecanoyl, iso-C16) + fa6coa,Iso-C16:0 CoA Isohexadecanoyl-CoA => CoA + H+ + 1,2-diisohexadecanoyl-sn-glycerol 3-phosphate (14-methyl-pentadecanoyl, iso-C16) in the cytosol. isohexadecanoyl-1-acylglycerol-3-phosphate O-acyltransferase (EC 2.3.1.51), encoded by SPAR128_RS10330.
- CTP + H+ + 1,2-diisohexadecanoyl-sn-glycerol 3-phosphate (14-methyl-pentadecanoyl, iso-C16) => CDP-1,2-diisohexadecanoylglycerol (14-methyl-pentadecanoyl, iso-C16) + Diphosphate in the cytosol. isohexadecanoyl-phosphatidate cytidylyltransferase (EC 2.7.7.41), encoded by SPAR128_RS04480.
- CDP-1,2-diisohexadecanoylglycerol (14-methyl-pentadecanoyl, iso-C16) + Glycerol 3-phosphate => CMP + H+ + Phosphatidylglycerophosphate (14-methylpentadecanoyl, iso-C16) in the cytosol. isohexadecanoyl-CDPdiacylglycerolsn-glycerol-3-phosphate 3-phosphatidyltransferase (EC 2.7.8.5), encoded by SPAR128_RS13580.
- H2O + Phosphatidylglycerophosphate (14-methylpentadecanoyl, iso-C16) => Phosphatidylglycerol (14-methylpentadecanoyl, iso-C16) + phosphate in the cytosol. isohexadecanoyl-Phosphatidylglycerophosphate phosphohydrolase (EC 3.1.3.27), encoded by SPAR128_RS11810.
- Glycerol 3-phosphate + fa11coa, Iso-C17:0 CoA Isoheptadecanoyl-CoA => 1-isoheptadecanoyl-sn-glycerol 3-phosphate (15-methyl-hexadecanoyl, iso-C17) + CoA in the cytosol. isoheptadecanoyl-glycerol-3-phosphate O-acyltransferase (EC 2.3.1.15), encoded by SPAR128_RS03380 and SPAR128_RS08385.
- 1-isoheptadecanoyl-sn-glycerol 3-phosphate (15-methyl-hexadecanoyl, iso-C17) + fa11coa, Iso-C17:0 CoA Isoheptadecanoyl-CoA => CoA + 1,2-diisoheptadecanoyl-sn-glycerol 3-phosphate (15-methyl-hexadecanoyl, iso-C17) in the cytosol. isoheptadecanoyl-1-acylglycerol-3-phosphate O-acyltransferase (EC 2.3.1.51), encoded by SPAR128_RS10330.
- CTP + H+ + 1,2-diisoheptadecanoyl-sn-glycerol 3-phosphate (15-methyl-hexadecanoyl, iso-C17) => CDP-1,2-diisoheptadecanoylglycerol (15-methyl-hexadecanoyl, iso-C17) + Diphosphate in the cytosol. isoheptadecanoyl-phosphatidate cytidylyltransferase (EC 2.7.7.41), encoded by SPAR128_RS04480.
- CDP-1,2-diisoheptadecanoylglycerol (15-methyl-hexadecanoyl, iso-C17) + Glycerol 3-phosphate => CMP + H+ + Phosphatidylglycerophosphate (15-methyl-hexadecanoyl, iso-C17) in the cytosol. isoheptadecanoyl-CDPdiacylglycerolsn-glycerol-3-phosphate 3-phosphatidyltransferase (EC 2.7.8.5), encoded by SPAR128_RS13580.
- H2O + Phosphatidylglycerophosphate (15-methyl-hexadecanoyl, iso-C17) => Phosphatidylglycerol (15-methyl-hexadecanoyl, iso-C17) + phosphate in the cytosol. isoheptadecanoyl-Phosphatidylglycerophosphate phosphohydrolase (EC 3.1.3.27), encoded by SPAR128_RS11810.
- CDP-1,2-diisoheptadecanoylglycerol (15-methyl-hexadecanoyl, iso-C17) + L-serine => CMP + H+ + Phosphatidylserine (15-methyl-hexadecanoyl, iso-C17) in the cytosol. isoheptadecanoyl-CDPdiacylglycerol-serine O-phosphatidyltransferase (EC 2.7.8.8), no gene assigned.
- H+ + Phosphatidylserine (15-methyl-hexadecanoyl, iso-C17) => CO2 + Phosphatidylethanolamine (15-methyl-hexadecanoyl, iso-C17) in the cytosol. isoheptadecanoyl-phosphatidylserine decarboxylase (EC 4.1.1.65), no gene assigned.
- H2O + 1,2-diisoheptadecanoyl-sn-glycerol 3-phosphate (15-methyl-hexadecanoyl, iso-C17) => 1,2-Diisoheptadecanoyl-sn-glycerol + phosphate in the cytosol. isoheptadecanoyl-phosphatidic acid phosphatase (EC 3.1.3.4), no gene assigned.
- 1,2-Diisoheptadecanoyl-sn-glycerol + ATP => ADP + H+ + 1,2-diisoheptadecanoyl-sn-glycerol 3-phosphate (15-methyl-hexadecanoyl, iso-C17) in the cytosol. isoheptadecanoyl-Diacylglycerol kinase (EC 2.7.1.107), encoded by SPAR128_RS08945.
- CTP + Glycerol 3-phosphate + H+ => CDPglycerol + Diphosphate in the cytosol. glycerol-3-phosphate cytidylyltransferase (EC 2.7.7.39), no gene assigned.
- Glycerol 3-phosphate + NAD+ <=> Dihydroxyacetone phosphate + H+ + NADH in the cytosol. Glycerol-3-Phosphate Dehydrogenase (NAD) (EC 1.1.1.94), encoded by SPAR128_RS12920.
- Glycerol 3-phosphate + NADP+ => Dihydroxyacetone phosphate + H+ + NADPH in the cytosol. glycerol-3-phosphate dehydrogenase (NADP) (EC 1.1.1.94), encoded by SPAR128_RS12920.
- Glycerol 3-phosphate + O2 => Dihydroxyacetone phosphate + Hydrogen peroxide in the cytosol. glycerol 3 phosphate oxidase (EC 1.1.3.21), encoded by SPAR128_RS13385.
- Acetyl-CoA + H2O + 2,3,4,5-Tetrahydrodipicolinate <=> N Acetyl L 2 amino 6 oxopimelate + CoA in the cytosol. apolipoprotein N acyl transferase (EC 2.3.1.-), encoded by 760869.3.33.peg.
- 1,2-Diacyl-sn-glycerol (didodecanoyl, n-C12:0) + ATP => ADP + H+ + 1,2-didodecanoyl-sn-glycerol 3-phosphate in the cytosol. diacylglycerol kinase (n-C12:0) (EC 2.7.1.107), encoded by SPAR128_RS08945.
- 1,2-Diacyl-sn-glycerol (ditetradecanoyl, n-C14:0) + ATP => ADP + H+ + 1,2-ditetradecanoyl-sn-glycerol 3-phosphate in the cytosol. diacylglycerol kinase (n-C14:0) (EC 2.7.1.107), encoded by SPAR128_RS08945.
- 1,2-Diacyl-sn-glycerol (ditetradec-7-enoyl, n-C14:1) + ATP => ADP + H+ + 1,2-ditetradec-7-enoyl-sn-glycerol 3-phosphate in the cytosol. diacylglycerol kinase (n-C14:1) (EC 2.7.1.107), encoded by SPAR128_RS08945.
- 1,2-Diacyl-sn-glycerol (dihexadecanoyl, n-C16:0) + ATP => ADP + H+ + 1,2-dihexadecanoyl-sn-glycerol 3-phosphate in the cytosol. diacylglycerol kinase (n-C16:0) (EC 2.7.1.107), encoded by SPAR128_RS08945.
- 1,2-Diacyl-sn-glycerol (dihexadec-9-enoyl, n-C16:1) + ATP => ADP + H+ + 1,2-dihexadec-9-enoyl-sn-glycerol 3-phosphate in the cytosol. diacylglycerol kinase (n-C16:1) (EC 2.7.1.107), encoded by SPAR128_RS08945.
- 1,2-Diacyl-sn-glycerol (dioctadec-11-enoyl, n-C18:1) + ATP => ADP + H+ + 1,2-dioctadec-11-enoyl-sn-glycerol 3-phosphate in the cytosol. diacylglycerol kinase (n-C18:1) (EC 2.7.1.107), encoded by SPAR128_RS08945.
- sn-Glycero-3-phosphocholine + H2O => Choline + Glycerol 3-phosphate + H+ in the cytosol. Glycerophosphodiester Phosphodiesterase (Glycerophosphocholine) (EC 3.1.4.2, 3.1.4.46), encoded by SPAR128_RS09060.
- sn-Glycero-3-phosphoethanolamine + H2O => Ethanolamine + Glycerol 3-phosphate + H+ in the cytosol. Glycerophosphodiester phosphodiesterase (Glycerophosphoethanolamine) (EC 3.1.4.46), encoded by SPAR128_RS09060.
- Glycerophosphoglycerol + H2O => Glycerol 3-phosphate + Glycerol + H+ in the cytosol. Glycerophosphodiester phosphodiesterase (Glycerophosphoglycerol) (EC 3.1.4.46), encoded by SPAR128_RS09060.
- 1,2-Dianteisopentadecanoyl-sn-glycerol + ATP => ADP + H+ + 1,2-dianteisopentadecanoyl-sn-glycerol 3-phosphate (12-methyl-tetradecanoyl, anteiso-C15) in the cytosol. anteisopentadecanoyl-Diacylglycerol kinase (EC 2.7.1.107), encoded by SPAR128_RS08945.
- 1,2-Diisohexadecanoyl-sn-glycerol + ATP => ADP + H+ + 1,2-diisohexadecanoyl-sn-glycerol 3-phosphate (14-methyl-pentadecanoyl, iso-C16) in the cytosol. isohexadecanoyl-Diacylglycerol kinase (EC 2.7.1.107), encoded by SPAR128_RS08945.
- 1,2-Diisopentadecanoyl-sn-glycerol + ATP => ADP + H+ + 1,2-diisopentadecanoyl-sn-glycerol 3-phosphate (13-methyl-tetradecanoyl, iso-C15) in the cytosol. isopentadecanoyl-Diacylglycerol kinase (EC 2.7.1.107), encoded by SPAR128_RS08945.
- 1,2-Diisotetradecanoyl-sn-glycerol + ATP => ADP + H+ + 1,2-diisotetradecanoyl-sn-glycerol 3-phosphate (12-methyl-tridecanoyl, iso-C14) in the cytosol. isotetradecanoyl-Diacylglycerol kinase (EC 2.7.1.107), encoded by SPAR128_RS08945.